Path2Models BMID000000140626: Valine, leucine and isoleucine degradation
Organism: Ethanoligenens harbinense (strain DSM 18485 / JCM 12961 / CGMCC 1.5033 / YUAN-3)
9 reactions and 8 genes.
The model assigns no subsystems; reactions are grouped by the KEGG pathway of their KEGG reaction, so a group may be only a fragment of its pathway. Arrows are two-way because the pipeline did not curate directions.

- acetoacetate + succinyl-CoA(5-) <=> acetoacetyl-CoA(4-) + succinate(2-) in the intracellular. succinyl-CoA:acetoacetate CoA-transferase (EC 2.8.3.5), encoded by Ethha_1276. KEGG R00410.
- H2O + L-isoleucine zwitterion + dioxygen <=> NH4(+) + hydrogen peroxide + (S)-3-methyl-2-oxovalerate in the intracellular. L-Isoleucine:oxygen oxidoreductase (deaminating) (EC 1.4.3.2), encoded by Ethha_0709. KEGG R02197.
- 2-oxoglutarate + L-isoleucine zwitterion <=> (S)-3-methyl-2-oxovalerate + L-glutamate in the intracellular. L-Isoleucine:2-oxoglutarate aminotransferase (EC 2.6.1.42, 2.6.1.67), encoded by Ethha_0709 or MetaCyc_GIWT_722_MONOMER. KEGG R02199.
- 3-methyl-2-oxobutanoate + L-glutamate <=> L-valine zwitterion + 2-oxoglutarate in the intracellular. L-Valine:2-oxoglutarate aminotransferase (EC 2.6.1.42, 2.6.1.6), encoded by Ethha_0709 or MetaCyc_GIWT_722_MONOMER. KEGG R01214.
- 2-oxoglutarate + (S)-3-aminoisobutyric acid zwitterion <=> L-glutamate + (S)-methylmalonate semialdehyde in the intracellular. L-3-amino-isobutanoate:2-oxoglutarate aminotransferase (EC 2.6.1.22), encoded by Ethha_0579. KEGG R04188.
- 4-methyl-2-oxopentanoate + L-glutamate <=> L-leucine zwitterion + 2-oxoglutarate in the intracellular. L-Leucine:2-oxoglutarate aminotransferase (EC 2.6.1.42, 2.6.1.6, 2.6.1.67), encoded by Ethha_0709 or MetaCyc_GIWT_722_MONOMER. KEGG R01090.
- H(+) + NADH(2-) + NH4(+) + 4-methyl-2-oxopentanoate <=> L-leucine zwitterion + H2O + NAD(+) in the intracellular. L-leucine:NAD+ oxidoreductase (deaminating) (EC 1.4.1.9), encoded by Ethha_0709. KEGG R01088.
- H(+) + NADH(2-) + NH4(+) + 3-methyl-2-oxobutanoate <=> L-valine zwitterion + H2O + NAD(+) in the intracellular. L-Valine:NAD+ oxidoreductase(deaminating) (EC 1.4.1.23, 1.4.1.9), encoded by Ethha_0709. KEGG R01434.
- H(+) + NADH(2-) + Enzyme N6-(lipoyl)lysine <=> dihydrolipoylprotein + NAD(+) in the intracellular. enzyme N6-(dihydrolipoyl)lysine:NAD+ oxidoreductase (EC 1.8.1.4), encoded by Ethha_0231 or Ethha_0232 or Ethha_0233 or Ethha_0234. KEGG R07618.